Nicotinate and nicotinamide metabolism in Companilactobacillus ginsenosidimutans
Subsystem of Lactobacillus ginsenosidimutans strain EMML 3041 (Tjmoutinho/Lactobacillus), a genome-scale metabolic model of Companilactobacillus ginsenosidimutans. It holds 9 reactions and 8 genes.
The model file names no subsystems; reactions are grouped by the subsystem or pathway that their identifiers have in BiGG, VMH, KEGG or MetaCyc, so a group may be only a fragment of its pathway.

- H2O + Nicotinamide -> NH3 + Niacin in the cytosol. Nicotinamide amidohydrolase (EC 3.5.1.19, 3.5.1.4), encoded by 1007676_._4_._peg_._1884.
- PPi + Nicotinate ribonucleotide <-> PRPP + Niacin in the cytosol. Nicotinate D-ribonucleotide:diphosphate phosphoribosyltransferase (EC 2.4.2.11), encoded by 1007676_._4_._peg_._2297.
- H+ + PRPP + Quinolinate -> CO2 + PPi + Nicotinate ribonucleotide in the cytosol. Nicotinate-nucleotide:pyrophosphate phosphoribosyltransferase (carboxylating) (EC 2.4.2.19), encoded by 1007676_._4_._peg_._2311.
- ATP + Nicotinate ribonucleotide <-> PPi + Deamido-NAD in the cytosol. ATP:nicotinamide-nucleotide adenylyltransferase (EC 2.7.7.1, 2.7.7.18), encoded by 1007676_._4_._peg_._763 or 1007676_._4_._peg_._763.
- ATP + NH3 + Deamido-NAD -> NAD + PPi + AMP + 2 H+ in the cytosol. deamido-NAD+:ammonia ligase (AMP-forming) (EC 6.3.1.5, 6.3.5.1), encoded by 1007676_._4_._peg_._2298.
- ATP + N-Ribosylnicotinamide <-> ADP + H+ + Nicotinamide ribonucleotide in the cytosol. ATP:N-ribosylnicotinamide 5'-phosphotransferase (EC 2.7.1.22), encoded by 1007676_._4_._peg_._659.
- ATP + Nicotinamide ribonucleotide <-> NAD + PPi in the cytosol. ATP:nicotinamide-nucleotide adenylyltransferase (EC 2.7.7.1, 2.7.7.18), encoded by 1007676_._4_._peg_._763.
- ATP + NAD <-> NADP + ADP + H+ in the cytosol. ATP:NAD+ 2'-phosphotransferase (EC 2.7.1.23), encoded by 1007676_._4_._peg_._2427.
- H2O + 2,6-Dihydroxypseudooxynicotine <-> H+ + 2,6-Dihydroxypyridine + 4-Methylaminobutyrate in the cytosol. 2,6-dihydroxypseudooxynicotinehydrolase (EC 3.7.1.-, 3.7.1.19), encoded by 1007676_._4_._peg_._149.

Genes: 1007676_._4_._peg_._2311, 1007676_._4_._peg_._1884, 1007676_._4_._peg_._763, 1007676_._4_._peg_._2297, 1007676_._4_._peg_._659, 1007676_._4_._peg_._2427, 1007676_._4_._peg_._149, 1007676_._4_._peg_._2298